One subsystem of Path2Models BMID000000142602, a genome-scale metabolic model of Pantoea ananatis PA13: 2 reactions and 2 genes.
The model assigns no subsystems; reactions are grouped by the KEGG pathway of their KEGG reaction, so a group may be only a fragment of its pathway. Arrows are two-way because the pipeline did not curate directions.

1. retinol:NAD+ oxidoreductase, EC 1.1.1.1, 1.1.1.105
   H(+) + NADH(2-) + retinal <-> all-trans-retinol + NAD(+)  (intracellular)
   Genes: PAGR_RS07630 [PAGR_g1482] or adhP [PAGR_g3221]

2. retinol: NADP+ oxidoreductase, EC 1.1.1.-, 1.1.1.105, 1.1.1.300
   H(+) + retinal + NADPH <-> all-trans-retinol + NADP(+)  (intracellular)
   Genes: PAGR_RS07630 [PAGR_g1482] or adhP [PAGR_g3221]

Subsystem: Retinol metabolism